A KEGG organism pathway
Organism: Iamia sp. SCSIO 61187 (Prokaryotes > Bacteria > Actinomycetota > Iamia)
Genes are placed on KEGG's reference pathway by orthology. The organism may not use every step.

## Reaction sequence 1
1. Pyruvate => (S)-2-Acetolactate. (S)-2-Acetolactate + CO2 <=> 2 Pyruvate (R00226, EC 2.2.1.6). Catalysed by acetolactate synthase I/II/III large subunit: HC251_20300, HC251_24530; acetolactate synthase I/III small subunit: ilvN (HC251_20295).
2. (S)-2-Acetolactate <=> 3-Hydroxy-3-methyl-2-oxobutanoic acid (R05071, EC 1.1.1.86). Catalysed by ketol-acid reductoisomerase: ilvC (HC251_20290).
3. 3-Hydroxy-3-methyl-2-oxobutanoic acid => (R)-2,3-Dihydroxy-3-methylbutanoate. (R)-2,3-Dihydroxy-3-methylbutanoate + NADP+ <=> 3-Hydroxy-3-methyl-2-oxobutanoic acid + NADPH + H+ (R04440, EC 1.1.1.86). Catalysed by ketol-acid reductoisomerase: ilvC.
- Alternative to steps 2-3: (S)-2-Acetolactate => (R)-2,3-Dihydroxy-3-methylbutanoate. (R)-2,3-Dihydroxy-3-methylbutanoate + NADP+ <=> (S)-2-Acetolactate + NADPH + H+ (R04439, EC 1.1.1.86). Catalysed by ketol-acid reductoisomerase: ilvC.
4. (R)-2,3-Dihydroxy-3-methylbutanoate => 3-Methyl-2-oxobutanoic acid. (R)-2,3-Dihydroxy-3-methylbutanoate <=> 3-Methyl-2-oxobutanoic acid + H2O (R04441, EC 4.2.1.9). Catalysed by dihydroxy-acid dehydratase: ilvD (HC251_09940).
5. 3-Methyl-2-oxobutanoic acid <=> L-Valine. L-Valine + 2-Oxoglutarate <=> 3-Methyl-2-oxobutanoic acid + L-Glutamate (R01214, EC 2.6.1.42). Catalysed by branched-chain amino acid aminotransferase: HC251_08285, HC251_20120.
6. New starting compound: 2-Oxobutanoate => (S)-2-Aceto-2-hydroxybutanoate. Pyruvate + 2-Oxobutanoate <=> (S)-2-Aceto-2-hydroxybutanoate + CO2 (R08648, EC 2.2.1.6). Catalysed by acetolactate synthase I/II/III large subunit: HC251_20300, HC251_24530; acetolactate synthase I/III small subunit: ilvN.
7. (S)-2-Aceto-2-hydroxybutanoate <=> (R)-3-Hydroxy-3-methyl-2-oxopentanoate (R05069, EC 1.1.1.86). Catalysed by ketol-acid reductoisomerase: ilvC.
8. (R)-3-Hydroxy-3-methyl-2-oxopentanoate => (R)-2,3-Dihydroxy-3-methylpentanoate. (R)-2,3-Dihydroxy-3-methylpentanoate + NADP+ <=> (R)-3-Hydroxy-3-methyl-2-oxopentanoate + NADPH + H+ (R05068, EC 1.1.1.86). Catalysed by ketol-acid reductoisomerase: ilvC.
9. (R)-2,3-Dihydroxy-3-methylpentanoate => (S)-3-Methyl-2-oxopentanoic acid. (R)-2,3-Dihydroxy-3-methylpentanoate <=> (S)-3-Methyl-2-oxopentanoic acid + H2O (R05070, EC 4.2.1.9). Catalysed by dihydroxy-acid dehydratase: ilvD.
10. (S)-3-Methyl-2-oxopentanoic acid <=> L-Isoleucine. L-Isoleucine + 2-Oxoglutarate <=> (S)-3-Methyl-2-oxopentanoic acid + L-Glutamate (R02199, EC 2.6.1.42). Catalysed by branched-chain amino acid aminotransferase: HC251_08285, HC251_20120.

## Reaction sequence 2
1. Oxaloacetate + Acetyl-CoA => Citrate. Citrate + CoA <=> Acetyl-CoA + H2O + Oxaloacetate (R00351, EC 2.3.3.1). Catalysed by citrate synthase: HC251_15055, HC251_23425.
2. Citrate => Isocitrate. Citrate <=> cis-Aconitate + H2O (R01325, EC 4.2.1.3). Catalysed by aconitate hydratase A / 2-methylisocitrate dehydratase: acnA (HC251_08330). Then: Isocitrate <=> cis-Aconitate + H2O (R01900, EC 4.2.1.3). Catalysed by aconitate hydratase A / 2-methylisocitrate dehydratase: acnA. Alternatively: Citrate <=> Isocitrate (R01324, EC 4.2.1.3). Catalysed by aconitate hydratase A / 2-methylisocitrate dehydratase: acnA.
3. Isocitrate => 2-Oxoglutarate. Isocitrate + NADP+ <=> Oxalosuccinate + NADPH + H+ (R01899, EC 1.1.1.42). Catalysed by isocitrate dehydrogenase: HC251_01795. Then: Oxalosuccinate <=> 2-Oxoglutarate + CO2 (R00268, EC 1.1.1.42). Catalysed by isocitrate dehydrogenase: HC251_01795. Alternatively: Isocitrate + NADP+ <=> 2-Oxoglutarate + CO2 + NADPH + H+ (R00267, EC 1.1.1.42). Catalysed by isocitrate dehydrogenase: HC251_01795.

## Reaction sequence 3
1. L-Glutamate => N-Acetyl-L-glutamate. Acetyl-CoA + L-Glutamate <=> CoA + N-Acetyl-L-glutamate (R00259, EC 2.3.1.1). Catalysed by glutamate N-acetyltransferase / amino-acid N-acetyltransferase: argJ (HC251_11815); N-acetylglutamate synthase: HC251_13595.
2. N-Acetyl-L-glutamate => N-Acetyl-L-glutamate 5-phosphate. ATP + N-Acetyl-L-glutamate <=> ADP + N-Acetyl-L-glutamate 5-phosphate (R02649, EC 2.7.2.8). Catalysed by acetylglutamate kinase: argB (HC251_11805).
3. N-Acetyl-L-glutamate 5-phosphate => N-Acetyl-L-glutamate 5-semialdehyde. N-Acetyl-L-glutamate 5-semialdehyde + Orthophosphate + NADP+ <=> N-Acetyl-L-glutamate 5-phosphate + NADPH + H+ (R03443, EC 1.2.1.38). Catalysed by N-acetyl-gamma-glutamyl-phosphate reductase: HC251_11820.
4. N-Acetyl-L-glutamate 5-semialdehyde => N-Acetylornithine. N-Acetylornithine + 2-Oxoglutarate <=> N-Acetyl-L-glutamate 5-semialdehyde + L-Glutamate (R02283, EC 2.6.1.11). Catalysed by acetylornithine/N-succinyldiaminopimelate aminotransferase: HC251_11800.
5. N-Acetylornithine => L-Ornithine. N-Acetylornithine + H2O <=> Acetate + L-Ornithine (R00669, EC 3.5.1.16). Catalysed by acetylornithine deacetylase: HC251_18195. Alternatively: N-Acetylornithine + L-Glutamate <=> L-Ornithine + N-Acetyl-L-glutamate (R02282, EC 2.3.1.35). Catalysed by glutamate N-acetyltransferase / amino-acid N-acetyltransferase: argJ.

## Reaction sequence 4 (genes listed for only part of it)
1. Pyruvate + Thiamin diphosphate => 2-(alpha-Hydroxyethyl)thiamine diphosphate. Pyruvate + Thiamin diphosphate <=> 2-(alpha-Hydroxyethyl)thiamine diphosphate + CO2 (R00014, EC 1.2.4.1, 2.2.1.6). Catalysed by pyruvate dehydrogenase E1 component: aceE (HC251_07650); acetolactate synthase I/II/III large subunit: HC251_20300, HC251_24530; acetolactate synthase I/III small subunit: ilvN.
2. 2-(alpha-Hydroxyethyl)thiamine diphosphate + Enzyme N6-(lipoyl)lysine <=> [Dihydrolipoyllysine-residue acetyltransferase] S-acetyldihydrolipoyllysine + Thiamin diphosphate (R03270, EC 1.2.4.1). Catalysed by pyruvate dehydrogenase E1 component: aceE.
3. [Dihydrolipoyllysine-residue acetyltransferase] S-acetyldihydrolipoyllysine => Acetyl-CoA + Enzyme N6-(dihydrolipoyl)lysine. Reaction R02569. No gene is listed for this step.
- Alternative to steps 1-3: Pyruvate => Acetyl-CoA. Pyruvate + CoA + NAD+ <=> Acetyl-CoA + CO2 + NADH + H+ (R00209, EC 1.2.1.104). Catalysed by pyruvate dehydrogenase E1 component: aceE; dihydrolipoyl dehydrogenase: lpdA (HC251_07725), lpdA (HC251_19285), lpdA (HC251_25055). Alternatively: 2 Reduced ferredoxin + Acetyl-CoA + CO2 + 2 H+ <=> 2 Oxidized ferredoxin + Pyruvate + CoA (R01196, EC 1.2.7.1, 1.2.7.11). Catalysed by 2-oxoglutarate/2-oxoacid ferredoxin oxidoreductase subunit alpha: HC251_10530; 2-oxoglutarate/2-oxoacid ferredoxin oxidoreductase subunit beta: HC251_10535; pyruvate-ferredoxin/flavodoxin oxidoreductase: nifJ (HC251_22435). Alternatively: Pyruvate + CoA + Oxidized flavodoxin <=> Acetyl-CoA + CO2 + Reduced flavodoxin (R10866, EC 1.2.8.1). Catalysed by pyruvate-ferredoxin/flavodoxin oxidoreductase: nifJ.
4. Enzyme N6-(dihydrolipoyl)lysine => Enzyme N6-(lipoyl)lysine. Enzyme N6-(dihydrolipoyl)lysine + NAD+ <=> Enzyme N6-(lipoyl)lysine + NADH + H+ (R07618, EC 1.8.1.4). Catalysed by dihydrolipoyl dehydrogenase: lpdA.

## Reaction sequence 5
1. 3-Methyl-2-oxobutanoic acid + Acetyl-CoA => alpha-Isopropylmalate. alpha-Isopropylmalate + CoA <=> Acetyl-CoA + 3-Methyl-2-oxobutanoic acid + H2O (R01213, EC 2.3.3.13). Catalysed by 2-isopropylmalate synthase: leuA (HC251_02575), HC251_20115.
2. alpha-Isopropylmalate => (2R,3S)-3-Isopropylmalate. alpha-Isopropylmalate <=> 2-Isopropylmaleate + H2O (R03968, EC 4.2.1.33). Catalysed by 3-isopropylmalate/(R)-2-methylmalate dehydratase large subunit: leuC (HC251_20195). Then: (2R,3S)-3-Isopropylmalate <=> 2-Isopropylmaleate + H2O (R04001, EC 4.2.1.33). Catalysed by 3-isopropylmalate/(R)-2-methylmalate dehydratase large subunit: leuC.
3. (2R,3S)-3-Isopropylmalate => 4-Methyl-2-oxopentanoate. (2R,3S)-3-Isopropylmalate + NAD+ <=> (2S)-2-Isopropyl-3-oxosuccinate + NADH + H+ (R04426, EC 1.1.1.85). Catalysed by 3-isopropylmalate dehydrogenase: HC251_20125. Then: 4-Methyl-2-oxopentanoate + CO2 <=> (2S)-2-Isopropyl-3-oxosuccinate (R01652). Non-enzymatic.

## Further reactions
- (R)-2-Methylmalate => 2-Methylmaleate. (R)-2-Methylmalate <=> 2-Methylmaleate + H2O (R03896, EC 4.2.1.35). Catalysed by 3-isopropylmalate/(R)-2-methylmalate dehydratase large subunit: leuC.
- 2-Methylmaleate => D-erythro-3-Methylmalate. 2-Methylmaleate + H2O <=> D-erythro-3-Methylmalate (R03898, EC 4.2.1.35). Catalysed by 3-isopropylmalate/(R)-2-methylmalate dehydratase large subunit: leuC.
- D-erythro-3-Methylmalate => 2-Oxobutanoate. 2-Oxobutanoate + CO2 + NADH + H+ <=> D-erythro-3-Methylmalate + NAD+ (R00994, EC 1.1.1.85). Catalysed by 3-isopropylmalate dehydrogenase: HC251_20125.
- L-Aspartate => 4-Phospho-L-aspartate. ATP + L-Aspartate <=> ADP + 4-Phospho-L-aspartate (R00480, EC 2.7.2.4). Catalysed by aspartate kinase: HC251_22810.
- 4-Phospho-L-aspartate => L-Aspartate 4-semialdehyde. L-Aspartate 4-semialdehyde + Orthophosphate + NADP+ <=> 4-Phospho-L-aspartate + NADPH + H+ (R02291, EC 1.2.1.11). Catalysed by aspartate-semialdehyde dehydrogenase: HC251_22815.
- Links 2-Oxoglutarate + L-Phenylalanine and L-Glutamate + Phenylpyruvate. L-Phenylalanine + 2-Oxoglutarate <=> Phenylpyruvate + L-Glutamate (R00694, EC 2.6.1.1). Catalysed by aspartate aminotransferase: HC251_20235.
- Links 2-Oxoglutarate + L-Tyrosine and L-Glutamate + 3-(4-Hydroxyphenyl)pyruvate. L-Tyrosine + 2-Oxoglutarate <=> 3-(4-Hydroxyphenyl)pyruvate + L-Glutamate (R00734, EC 2.6.1.1). Catalysed by aspartate aminotransferase: HC251_20235.
- 2-Oxoglutarate => Succinyl-CoA. 2 Reduced ferredoxin + Succinyl-CoA + CO2 + 2 H+ <=> 2 Oxidized ferredoxin + 2-Oxoglutarate + CoA (R01197, EC 1.2.7.11, 1.2.7.3). Catalysed by 2-oxoglutarate/2-oxoacid ferredoxin oxidoreductase subunit alpha: HC251_10530; 2-oxoglutarate/2-oxoacid ferredoxin oxidoreductase subunit beta: HC251_10535.
- 2-Oxoglutarate => Succinyl-CoA. 2-Oxoglutarate + CoA + NAD+ <=> Succinyl-CoA + CO2 + NADH + H+ (R08549, EC 1.2.1.105). Catalysed by dihydrolipoyl dehydrogenase: lpdA; multifunctional 2-oxoglutarate metabolism enzyme: HC251_09280.
- 2-Oxoadipate => Glutaryl-CoA. 2-Oxoadipate + CoA + NAD+ <=> Glutaryl-CoA + CO2 + NADH + H+ (R01933, EC 1.2.1.-). Catalysed by dihydrolipoyl dehydrogenase: lpdA.
- 2-Oxoadipate <=> L-2-Aminoadipate. L-2-Aminoadipate + 2-Oxoglutarate <=> 2-Oxoadipate + L-Glutamate (R01939, EC 2.6.1.39). Catalysed by 2-aminoadipate transaminase: HC251_23765.
- 3-Methyl-2-oxobutanoic acid => 2-Methylpropanoyl-CoA. 3-Methyl-2-oxobutanoic acid + CoA + NAD+ <=> 2-Methylpropanoyl-CoA + CO2 + NADH + H+ (R01210, EC 1.2.1.25). Catalysed by dihydrolipoyl dehydrogenase: lpdA; 2-oxoisovalerate dehydrogenase E2 component (dihydrolipoyl transacylase): HC251_07730; 2-oxoisovalerate dehydrogenase E1 component: HC251_23175.
- 2-Oxobutanoate <=> (S)-2-Aminobutanoate. (S)-2-Aminobutanoate + 2-Oxoglutarate <=> 2-Oxobutanoate + L-Glutamate (R10991, EC 2.6.1.42). Catalysed by branched-chain amino acid aminotransferase: HC251_08285, HC251_20120.
- (S)-3-Methyl-2-oxopentanoic acid => (S)-2-Methylbutanoyl-CoA. (S)-3-Methyl-2-oxopentanoic acid + CoA + NAD+ <=> (S)-2-Methylbutanoyl-CoA + CO2 + NADH + H+ (R03171, EC 1.2.1.25). Catalysed by dihydrolipoyl dehydrogenase: lpdA; 2-oxoisovalerate dehydrogenase E2 component (dihydrolipoyl transacylase): HC251_07730; 2-oxoisovalerate dehydrogenase E1 component: HC251_23175.
- Oxaloacetate <=> L-Aspartate. L-Aspartate + 2-Oxoglutarate <=> Oxaloacetate + L-Glutamate (R00355, EC 2.6.1.1). Catalysed by aspartate aminotransferase: HC251_20235.
- alpha-Isopropylmalate => (2R,3S)-3-Isopropylmalate. (2R,3S)-3-Isopropylmalate <=> alpha-Isopropylmalate (R10170, EC 4.2.1.33). Catalysed by 3-isopropylmalate/(R)-2-methylmalate dehydratase large subunit: leuC.
- (2R,3S)-3-Isopropylmalate => 4-Methyl-2-oxopentanoate. (2R,3S)-3-Isopropylmalate + NAD+ <=> 4-Methyl-2-oxopentanoate + CO2 + NADH + H+ (R10052, EC 1.1.1.85). Catalysed by 3-isopropylmalate dehydrogenase: HC251_20125.
- 4-Methyl-2-oxopentanoate <=> L-Leucine. L-Leucine + 2-Oxoglutarate <=> 4-Methyl-2-oxopentanoate + L-Glutamate (R01090, EC 2.6.1.42). Catalysed by branched-chain amino acid aminotransferase: HC251_08285, HC251_20120.
- 4-Methyl-2-oxopentanoate => 3-Methylbutanoyl-CoA. 4-Methyl-2-oxopentanoate + CoA + NAD+ <=> 3-Methylbutanoyl-CoA + CO2 + NADH + H+ (R01651, EC 1.2.1.25). Catalysed by dihydrolipoyl dehydrogenase: lpdA; 2-oxoisovalerate dehydrogenase E2 component (dihydrolipoyl transacylase): HC251_07730; 2-oxoisovalerate dehydrogenase E1 component: HC251_23175.
- L-Alanine <=> Pyruvate. L-Alanine + Glyoxylate <=> Pyruvate + Glycine (R00369, EC 2.6.1.-). Catalysed by 2-aminoadipate transaminase: HC251_23765.
- 2-(2'-Methylthio)ethylmalic acid <=> 3-(2'-Methylthio)ethylmalic acid (R08620, EC 4.2.1.170). Catalysed by 3-isopropylmalate/(R)-2-methylmalate dehydratase large subunit: leuC.
- Links 2-Oxo-5-methylthiopentanoic acid and Homomethionine. 2-Oxo-5-methylthiopentanoic acid + L-Amino acid <=> Homomethionine + 2-Oxo acid (R08622, EC 2.6.1.-). Catalysed by branched-chain amino acid aminotransferase: HC251_08285, HC251_20120.
- 2-(3'-Methylthio)propylmalic acid <=> 3-(3'-Methylthio)propylmalic acid (R08624, EC 4.2.1.170). Catalysed by 3-isopropylmalate/(R)-2-methylmalate dehydratase large subunit: leuC.
- Links 2-Oxo-6-methylthiohexanoic acid and Dihomomethionine. 2-Oxo-6-methylthiohexanoic acid + L-Amino acid <=> Dihomomethionine + 2-Oxo acid (R08626, EC 2.6.1.-). Catalysed by branched-chain amino acid aminotransferase: HC251_08285, HC251_20120.
- 2-(4'-Methylthio)butylmalic acid <=> 3-(4'-Methylthio)butylmalic acid (R08628, EC 4.2.1.170). Catalysed by 3-isopropylmalate/(R)-2-methylmalate dehydratase large subunit: leuC.
- 2-(5'-Methylthio)pentylmalic acid <=> 3-(5'-Methylthio)pentylmalic acid (R08634, EC 4.2.1.170). Catalysed by 3-isopropylmalate/(R)-2-methylmalate dehydratase large subunit: leuC.
- 2-(6'-Methylthio)hexylmalic acid <=> 3-(6'-Methylthio)hexylmalic acid (R08641, EC 4.2.1.170). Catalysed by 3-isopropylmalate/(R)-2-methylmalate dehydratase large subunit: leuC.
- 2-(7'-Methylthio)heptylmalic acid <=> 3-(7'-Methylthio)heptylmalic acid (R08645, EC 4.2.1.170). Catalysed by 3-isopropylmalate/(R)-2-methylmalate dehydratase large subunit: leuC.

Name of this pathway: 2-Oxocarboxylic acid metabolism - Iamia sp. SCSIO 61187
KEGG pathway iam01210
Class: Pathway map

2-Oxocarboxylic acids, also called 2-oxo acids and alpha-keto acids, are the most elementary set of metabolites that includes pyruvate (2-oxopropanoate), 2-oxobutanoate, oxaloacetate (2-oxosuccinate) and 2-oxoglutarate. This diagram illustrates the architecture of chain extension and modification reaction modules for 2-oxocarboxylic acids. The chain extension module RM001 is a tricarboxylic pathway where acetyl-CoA derived carbon is used to extend the chain length by one. The chain modification modules RM002 (including RM032) and RM033, together with a reductive amination step (RC00006 or RC00036), generate basic and branched-chain amino acids, respectively. The modification module RM030 is used in the biosynthesis of glucosinolates, a class of plant secondary metabolites, for conversion to oxime followed by addition of thio-glucose moiety. Furthermore, the chain extension from 2-oxoadipate to 2-oxosuberate is followed by coenzyme B biosynthesis in methonogenic archaea.

## Modules complete in this genome
- Valine/isoleucine biosynthesis, pyruvate => valine / 2-oxobutanoate => isoleucine (M00019)
- Ornithine biosynthesis, glutamate => ornithine (M00028)
- Citrate cycle, first carbon oxidation, oxaloacetate => 2-oxoglutarate (M00010)
- Citrate cycle, second carbon oxidation, 2-oxoglutarate => oxaloacetate (M00011)
- Pyruvate oxidation, pyruvate => acetyl-CoA (M00307)
